# Oxidative phosphorylation - Chlamydia trachomatis L1/115
KEGG pathway ctlj00190
Organism: Chlamydia trachomatis L1/115 (Prokaryotes > Bacteria > Chlamydiota > Chlamydia)
Derived from the reference map by orthology, which does not show that the pathway is active here.
Class: Metabolism > Energy metabolism

## Reactions
* Succinate + Quinone => Fumarate + Hydroquinone. Quinone + Succinate <=> Hydroquinone + Fumarate (R02164, EC 1.3.5.1). Catalysed by succinate dehydrogenase flavoprotein subunit: L1115_00620; succinate dehydrogenase iron-sulfur subunit: L1115_00619; succinate dehydrogenase cytochrome b subunit: L1115_00621.

## Other genes on the map
* L1115_00014: cytochrome bd-II oxidase subunit 1 [K00425; EC 7.1.1.7]
* L1115_00015: cytochrome bd-II oxidase subunit 2 [K00426; EC 7.1.1.7]
* L1115_00314: V-type ATP synthase subunit A [K02117; EC 7.1.2.2, 7.2.2.1]
* L1115_00313: V-type ATP synthase subunit B [K02118]
* L1115_00312: V-type ATP synthase subunit D [K02120]
* L1115_00316: V-type ATP synthase subunit E [K02121]
* L1115_00311: V-type ATP synthase subunit I [K02123]
* L1115_00310: V-type ATP synthase subunit K [K02124]
* L1115_00821: inorganic pyrophosphatase [K01507; EC 3.6.1.1]
